Phenylalanine metabolism in Aliivibrio fischeri ES114
Subsystem of AGORA2 Aliivibrio fischeri ES114, a genome-scale metabolic model of Aliivibrio fischeri ES114, version 2.01. It holds 10 reactions and 13 genes.

1. 3-deoxy-D-arabino-heptulosonate 7-phosphate synthetase, EC 4.1.2.15
   D-Erythrose 4-phosphate + H2O + Phosphoenolpyruvate -> 2-Dehydro-3-deoxy-D-arabino-heptonate 7-phosphate + phosphate  (cytosol)
   Genes: unknown genes and (Aliivibrio_fischeri_ES114__.RAST.CDS.3017 or Aliivibrio_fischeri_ES114__.RAST.CDS.1259 or Aliivibrio_fischeri_ES114__.RAST.CDS.553)

2. 3-dehydroquinate synthase, EC 4.2.3.4
   2-Dehydro-3-deoxy-D-arabino-heptonate 7-phosphate -> 3-Dehydroquinate + phosphate  (cytosol)
   Genes: Aliivibrio_fischeri_ES114__.RAST.CDS.2345

3. 3-dehydroquinate dehydratase, irreversible, EC 4.2.1.10
   3-Dehydroquinate -> 3-Dehydroshikimate + H2O  (cytosol)
   Genes: Aliivibrio_fischeri_ES114__.RAST.CDS.2437

4. shikimate dehydrogenase, EC 1.1.1.25
   3-Dehydroshikimate + H+ + NADPH <-> NADP+ + Shikimate  (cytosol)
   Genes: Aliivibrio_fischeri_ES114__.RAST.CDS.2577

5. shikimate kinase, EC 2.7.1.71
   ATP + Shikimate -> ADP + H+ + Shikimate 5-phosphate  (cytosol)
   Genes: Aliivibrio_fischeri_ES114__.RAST.CDS.2346

6. 3-phosphoshikimate 1-carboxyvinyltransferase, EC 2.5.1.19
   Phosphoenolpyruvate + Shikimate 5-phosphate <-> 5-O-(1-Carboxyvinyl)-3-phosphoshikimate + phosphate  (cytosol)
   Genes: Aliivibrio_fischeri_ES114__.RAST.CDS.1804

7. chorismate synthase, EC 4.2.3.5
   5-O-(1-Carboxyvinyl)-3-phosphoshikimate -> chorismate + phosphate  (cytosol)
   Genes: Aliivibrio_fischeri_ES114__.RAST.CDS.1849

8. 2-oxopent-4-enoate hydratase, EC 4.2.1.80
   H2O + 2-Oxopent-4-enoate -> 4-Hydroxy-2-oxopentanoate  (cytosol)
   Genes: Aliivibrio_fischeri_ES114__.RAST.CDS.1069

9. Phenylalanine Transaminase, EC 2.6.1.1, 2.6.1.42, 2.6.1.5, 2.6.1.57, 2.6.1.58, 2.6.1.9
   2-Oxoglutarate + L-phenylalanine <-> L-glutamate + keto-phenylpyruvate  (cytosol)
   Genes: Aliivibrio_fischeri_ES114__.RAST.CDS.1022 and unknown gene

10. prephenate dehydratase, EC 4.2.1.51
   H+ + Prephenate -> CO2 + H2O + keto-phenylpyruvate  (cytosol)
   Genes: Aliivibrio_fischeri_ES114__.RAST.CDS.561 or Aliivibrio_fischeri_ES114__.RAST.CDS.1290